Peptide metabolism in Salmonella enterica subsp enterica serovar Typhi str BL196
Subsystem of AGORA2 Salmonella enterica subsp enterica serovar Typhi str BL196, a genome-scale metabolic model of Salmonella enterica subsp enterica serovar Typhi str BL196, version 2.01. It holds 18 reactions and 8 genes.

1. Hydrolysis of L-alanyl-L-aspartate (ALAASP1c), EC 3.4.11.23
   L-alanyl-L-aspartate + H2O <-> L-alanine + L-aspartate  (cytosol)
   Genes: (WP_001018214.1 or STBL196_RS0109160) or STBL196_RS0100395 or STBL196_RS0112635 or STBL196_RS0101395 or (WP_000133543.1 or STBL196_RS0113545) or STBL196_RS0100125

2. Hydrolysis of L-alanyl-L-glutamine (ALAGLN1c), EC 3.4.11.23
   L-alanyl-L-glutamine + H2O <-> L-alanine + L-glutamine  (cytosol)
   Genes: (WP_001018214.1 or STBL196_RS0109160) or STBL196_RS0100395 or STBL196_RS0112635 or STBL196_RS0101395 or (WP_000133543.1 or STBL196_RS0113545) or STBL196_RS0100125

3. Hydrolysis of L-alanyl-L-glutamate (ALAGLU1c), EC 3.4.11.23
   L-alanyl-L-glutamate + H2O <-> L-alanine + L-glutamate  (cytosol)
   Genes: (STBL196_RS0109160 or WP_001018214.1) or STBL196_RS0100395 or STBL196_RS0112635 or STBL196_RS0101395 or (WP_000133543.1 or STBL196_RS0113545) or STBL196_RS0100125

4. Hydrolysis of L-alanylglycine (ALAGLY1c), EC 3.4.11.23
   L-alanylglycine + H2O <-> L-alanine + Glycine  (cytosol)
   Genes: (WP_001018214.1 or STBL196_RS0109160) or STBL196_RS0100395 or STBL196_RS0112635 or STBL196_RS0101395 or (WP_000133543.1 or STBL196_RS0113545) or STBL196_RS0100125

5. Hydrolysis of L-alanyl-L-histidine (ALAHIS1c), EC 3.4.11.23
   L-alanyl-L-histidine + H2O <-> L-alanine + L-histidine  (cytosol)
   Genes: (STBL196_RS0109160 or WP_001018214.1) or STBL196_RS0100395 or STBL196_RS0112635 or STBL196_RS0101395 or (STBL196_RS0113545 or WP_000133543.1) or STBL196_RS0100125

6. Hydrolysis of L-alanyl-L-leucine (ALALEU1c), EC 3.4.11.23
   L-alanyl-L-leucine + H2O <-> L-alanine + L-leucine  (cytosol)
   Genes: (WP_001018214.1 or STBL196_RS0109160) or STBL196_RS0100395 or STBL196_RS0112635 or STBL196_RS0101395 or (STBL196_RS0113545 or WP_000133543.1) or STBL196_RS0100125

7. Hydrolysis of L-alanyl-L-threonine (ALATHR1c), EC 3.4.11.23
   L-alanyl-L-threonine + H2O <-> L-alanine + L-threonine  (cytosol)
   Genes: (WP_001018214.1 or STBL196_RS0109160) or STBL196_RS0100395 or STBL196_RS0112635 or STBL196_RS0101395 or (WP_000133543.1 or STBL196_RS0113545) or STBL196_RS0100125

8. Hydrolysis of L-methionyl-L-alanine (METALA1c), EC 3.4.11.23
   H2O + L-methionyl-L-alanine <-> L-alanine + L-methionine  (cytosol)
   Genes: (WP_001018214.1 or STBL196_RS0109160) or STBL196_RS0100395 or STBL196_RS0112635 or STBL196_RS0101395 or (STBL196_RS0113545 or WP_000133543.1) or STBL196_RS0100125

9. Hydrolysis of Glycyl-L-methionine (GLYMET1c), EC 3.4.11.23
   Glycyl-L-methionine + H2O <-> Glycine + L-methionine  (cytosol)
   Genes: (WP_001018214.1 or STBL196_RS0109160) or STBL196_RS0100395 or STBL196_RS0112635 or STBL196_RS0101395 or (WP_000133543.1 or STBL196_RS0113545) or STBL196_RS0100125

10. Hydrolysis of Glycyl-L-asparagine (GLYASN1c), EC 3.4.11.23
   Glycyl-L-asparagine + H2O <-> L-asparagine + Glycine  (cytosol)
   Genes: (STBL196_RS0109160 or WP_001018214.1) or STBL196_RS0100395 or STBL196_RS0112635 or STBL196_RS0101395 or (WP_000133543.1 or STBL196_RS0113545) or STBL196_RS0100125

11. Hydrolysis of Glycyl-L-aspartate (GLYASP1c), EC 3.4.11.23
   Glycyl-L-aspartate + H2O <-> L-aspartate + Glycine  (cytosol)
   Genes: (WP_001018214.1 or STBL196_RS0109160) or STBL196_RS0100395 or STBL196_RS0112635 or STBL196_RS0101395 or (WP_000133543.1 or STBL196_RS0113545) or STBL196_RS0100125

12. Hydrolysis of Glycyl-L-glutamine (GLYGLN1c), EC 3.4.11.23
   Glycyl-L-glutamine + H2O <-> L-glutamine + Glycine  (cytosol)
   Genes: (WP_001018214.1 or STBL196_RS0109160) or STBL196_RS0100395 or STBL196_RS0112635 or STBL196_RS0101395 or (STBL196_RS0113545 or WP_000133543.1) or STBL196_RS0100125

13. Hydrolysis of Glycyl-L-glutamate (GLYGLU1c), EC 3.4.11.23
   Glycyl-L-glutamate + H2O <-> L-glutamate + Glycine  (cytosol)
   Genes: (WP_001018214.1 or STBL196_RS0109160) or STBL196_RS0100395 or STBL196_RS0112635 or STBL196_RS0101395 or (WP_000133543.1 or STBL196_RS0113545) or STBL196_RS0100125

14. Hydrolysis of Glycylleucine (GLYLEUHYDROc), EC 3.4.11.2
   Glycylleucine + H2O <-> Glycine + L-leucine  (cytosol)
   Genes: (STBL196_RS0109160 or WP_001018214.1) or STBL196_RS0100395 or STBL196_RS0112635 or STBL196_RS0101395 or (STBL196_RS0113545 or WP_000133543.1) or STBL196_RS0100125

15. Hydrolysis of Glycylphenylalanine (GLYPHEHYc), EC 3.4.11.2
   Glycylphenylalanine + H2O <-> Glycine + L-phenylalanine  (cytosol)
   Genes: (STBL196_RS0109160 or WP_001018214.1) or STBL196_RS0100395 or STBL196_RS0112635 or STBL196_RS0101395 or (STBL196_RS0113545 or WP_000133543.1) or STBL196_RS0100125

16. Hydrolysis of Prolylglycine (GLYPROPRO1c), EC 3.4.13.18
   Glycylproline + H2O <-> Glycine + L-proline  (cytosol)
   Genes: (WP_001018214.1 or STBL196_RS0109160) or STBL196_RS0100395 or STBL196_RS0112635 or STBL196_RS0101395 or (WP_000133543.1 or STBL196_RS0113545) or STBL196_RS0100125

17. Hydrolysis of Glycyl-L-tyrosine (GLYTYR1c), EC 3.4.11.23
   Glycyl-L-tyrosine + H2O <-> Glycine + L-tyrosine  (cytosol)
   Genes: (STBL196_RS0109160 or WP_001018214.1) or STBL196_RS0100395 or STBL196_RS0112635 or STBL196_RS0101395 or (STBL196_RS0113545 or WP_000133543.1) or STBL196_RS0100125

18. Gly-Cys aminopeptidase (AMPTASEGC)
   Gly-Cys + H2O -> L-cysteine + Glycine  (cytosol)
   Genes: (STBL196_RS0109160 or WP_001018214.1) or STBL196_RS0100395 or STBL196_RS0112635 or STBL196_RS0101395 or (STBL196_RS0113545 or WP_000133543.1) or STBL196_RS0100125